One subsystem of Path2Models BMID000000141924, a genome-scale metabolic model of Salmonella paratyphi C (strain RKS4594): 18 reactions and 17 genes.
The model assigns no subsystems; reactions are grouped by the KEGG pathway of their KEGG reaction, so a group may be only a fragment of its pathway. Arrows are two-way because the pipeline did not curate directions.

reaction | equation | compartment | EC | gene rule | PMID
Pyridoxamine-5'-phosphate:oxygen oxidoreductase (deaminating) | H2O + pyridoxamine 5'-phosphate(1-) + dioxygen ⇌ NH4(+) + pyridoxal 5'-phosphate + hydrogen peroxide | intracellular | 1.4.3.5 | SPC_2283 or MetaCyc_GH9O_1870_MONOMER | -
Pyridoxamine:oxygen oxidoreductase (deaminating) | H2O + dioxygen + pyridoxaminium(1+) ⇌ NH4(+) + hydrogen peroxide + pyridoxal | intracellular | 1.4.3.5 | SPC_2283 | -
ATP:pyridoxal 5'-phosphotransferase | H(+) + pyridoxal 5'-phosphate + ADP ⇌ ATP + pyridoxal | intracellular | 2.7.1.35 | SPC_1224 or SPC_2281 or MetaCyc_GH9O_517_MONOMER | -
Pyridoxine:oxygen oxidoreductase (deaminating) | dioxygen + pyridoxine ⇌ hydrogen peroxide + pyridoxal | intracellular | 1.1.3.12, 1.4.3.5 | SPC_2283 | -
Pyridoxine:NADP+ 4-oxidoreductase | H(+) + pyridoxal + NADPH ⇌ pyridoxine + NADP(+) | intracellular | 1.1.1.65 | SPC_2283 | -
ATP:pyridoxine 5'-phosphotransferase | H(+) + pyridoxine 5'-phosphate(2-) + ADP ⇌ ATP + pyridoxine | intracellular | 2.7.1.-, 2.7.1.35 | SPC_1224 or SPC_2281 or MetaCyc_GH9O_517_MONOMER | -
pyridoxine-5'-phosphate phosphohydrolase | H2O + pyridoxine 5'-phosphate(2-) ⇌ pyridoxine + phosphate | intracellular | 3.1.3.74 | SPC_1224 or SPC_2281 | -
pyridoxal-5'-phosphate phosphohydrolase | pyridoxal + phosphate ⇌ pyridoxal 5'-phosphate + H2O | intracellular | 3.1.3.74 | SPC_1224 or SPC_2281 | -
Pyridoxine 5-phosphate:oxygen oxidoreductase | dioxygen + pyridoxine 5'-phosphate(2-) ⇌ pyridoxal 5'-phosphate + hydrogen peroxide | intracellular | 1.4.3.5 | SPC_2283 or MetaCyc_GH9O_1870_MONOMER | -
ATP:pyridoxal 5'-phosphotransferase | H(+) + pyridoxamine 5'-phosphate(1-) + ADP ⇌ ATP + pyridoxaminium(1+) | intracellular | 2.7.1.35 | SPC_1224 or SPC_2281 or MetaCyc_GH9O_517_MONOMER or MetaCyc_GH9O_1868_MONOMER | -
pyridoxamine-5'-phosphate phosphohydrolase | H2O + pyridoxamine 5'-phosphate(1-) ⇌ pyridoxaminium(1+) + phosphate | intracellular | 3.1.3.74 | SPC_1224 or SPC_2281 | -
pyridoxine 5'-phosphate synthase | H(+) + 2 H2O + pyridoxine 5'-phosphate(2-) + phosphate ⇌ 3-ammonio-2-oxopropyl phosphate(1-) + 1-deoxy-D-xylulose 5-phosphate(2-) | intracellular | 2.6.99.2 | SPC_1071 or MetaCyc_GH9O_346_MONOMER | -
R07406 | 2 H(+) + (2S)-2-amino-3-oxo-4-(phosphonatooxy)butanoate ⇌ 3-ammonio-2-oxopropyl phosphate(1-) + CO(2) | intracellular | 1.1.1.262 | - | -
O-Phospho-4-hydroxy-L-threonine phospho-lyase (adding water) | H2O + 4-(phosphonooxy)-L-threonine ⇌ 4-hydroxy-L-threonine + phosphate | intracellular | 4.2.3.1 | SPC_0004 | -
NAD-dependent threonine 4-phosphate dehydrogenase | 2 H(+) + NADH(2-) + (2S)-2-amino-3-oxo-4-(phosphonatooxy)butanoate ⇌ 4-(phosphonooxy)-L-threonine + NAD(+) | intracellular | 1.1.1.262 | SPC_0098 or SPC_0176 | -
4-phospho-D-erythronate:NAD+ 2-oxidoreductase | H(+) + NADH(2-) + (R)-3-hydroxy-2-oxo-4-(phosphonatoooxy)butanoate ⇌ 4-O-phosphonato-D-erythronate(3-) + NAD(+) | intracellular | 1.1.1.290 | SPC_1335 or MetaCyc_GH9O_598_MONOMER | -
D-erythrose 4-phosphate:NAD+ oxidoreductase | H2O + D-erythrose 4-phosphate(2-) + NAD(+) ⇌ 2 H(+) + NADH(2-) + 4-O-phosphonato-D-erythronate(3-) | intracellular | 1.2.1.72 | SPC_3133 or MetaCyc_GH9O_3818_MONOMER | -
O-Phospho-4-hydroxy-L-threonine:2-oxoglutarate aminotransferase | 2-oxoglutarate + 4-(phosphonooxy)-L-threonine ⇌ (R)-3-hydroxy-2-oxo-4-(phosphonatoooxy)butanoate + L-glutamate | intracellular | 2.6.1.52 | SPC_0976 or MetaCyc_GH9O_2536_MONOMER | -

Subsystem: Vitamin B6 metabolism